One subsystem of Path2Models BMID000000142515, a genome-scale metabolic model of Hydrogenobacter thermophilus (strain DSM 6534 / IAM 12695 / TK-6): 6 reactions and 5 genes.
The model assigns no subsystems; reactions are grouped by the KEGG pathway of their KEGG reaction, so a group may be only a fragment of its pathway. Arrows are two-way because the pipeline did not curate directions.

reaction | equation | compartment | EC | gene rule | PMID
R07765 | H(+) + NADH(2-) + (2E)-Octadecenoyl-[acp] ⇌ Octadecanoyl-[acyl-carrier protein] + NAD(+) | intracellular | 1.3.1.93 | Hydth_0010 | -
R07764 | H2O + (2E)-Octadecenoyl-[acp] ⇌ 3-Hydroxyoctadecanoyl-[acp] | intracellular | 4.2.1.134 | Hydth_0629 | -
R07763 | H(+) + 3-Oxostearoyl-[acp] + NADPH ⇌ 3-Hydroxyoctadecanoyl-[acp] + NADP(+) | intracellular | 1.1.1.100 | Hydth_0486 | -
R07759 | H(+) + 3-oxooctadecanoyl-CoA(4-) + NADPH ⇌ 3-hydroxyoctadecanoyl-CoA(4-) + NADP(+) | intracellular | 1.1.1.-, 1.1.1.211, 1.1.1.330 | Hydth_0486 | -
R07762 | CO(2) + 3-Oxostearoyl-[acp] + holo-[acyl-carrier protein] ⇌ carboxyacetyl-[acyl-carrier protein] + palmitoyl-[acyl-carrier protein] | intracellular | 2.3.1.179, 2.3.1.199, 2.3.1.41 | Hydth_0243 | -
Palmitoyl-CoA hydrolase | H2O + palmitoyl-CoA ⇌ H(+) + palmitate + CoA | intracellular | 3.1.2.2, 3.1.2.22 | Hydth_0201 | -

Genes: Hydth_0010, Hydth_0629, Hydth_0243, Hydth_0486, Hydth_0201

Subsystem: Biosynthesis of unsaturated fatty acids